A KEGG organism pathway
Organism: Bifidobacterium animalis subsp. lactis BLC1 (Prokaryotes > Bacteria > Actinomycetota > Bifidobacterium)
Genes are placed on KEGG's reference pathway by orthology. The organism may not use every step.

[Reaction sequence 1]
1. Glycerone phosphate <=> D-Glyceraldehyde 3-phosphate. D-Glyceraldehyde 3-phosphate <=> Glycerone phosphate (R01015, EC 5.3.1.1). Catalysed by triosephosphate isomerase (TIM): BLC1_0809.
2. D-Glyceraldehyde 3-phosphate <=> 3-Phospho-D-glyceroyl phosphate. D-Glyceraldehyde 3-phosphate + Orthophosphate + NAD+ <=> 3-Phospho-D-glyceroyl phosphate + NADH + H+ (R01061, EC 1.2.1.12). Catalysed by glyceraldehyde 3-phosphate dehydrogenase (phosphorylating): BLC1_1122.
3. 3-Phospho-D-glyceroyl phosphate <=> 3-Phospho-D-glycerate. ATP + 3-Phospho-D-glycerate <=> ADP + 3-Phospho-D-glyceroyl phosphate (R01512, EC 2.7.2.3). Catalysed by phosphoglycerate kinase: BLC1_0810.
4. 3-Phospho-D-glycerate <=> 2-Phospho-D-glycerate. 2-Phospho-D-glycerate <=> 3-Phospho-D-glycerate (R01518, EC 5.4.2.11). Catalysed by 2,3-bisphosphoglycerate-dependent phosphoglycerate mutase: BLC1_0718, BLC1_0426.
5. 2-Phospho-D-glycerate <=> Phosphoenolpyruvate. 2-Phospho-D-glycerate <=> Phosphoenolpyruvate + H2O (R00658, EC 4.2.1.11). Catalysed by enolase 1/2/3: BLC1_0973.
6. Phosphoenolpyruvate => Pyruvate. ATP + Pyruvate <=> ADP + Phosphoenolpyruvate (R00200, EC 2.7.1.40). Catalysed by pyruvate kinase: BLC1_0941.

[Reaction sequence 2 (genes listed for only part of it)]
1. alpha-D-Glucose => alpha-D-Glucose 6-phosphate. Polyphosphate + alpha-D-Glucose <=> Polyphosphate + alpha-D-Glucose 6-phosphate (R02189, EC 2.7.1.63). Catalysed by polyphosphate glucokinase: BLC1_0663.
2. alpha-D-Glucose 6-phosphate <=> D-Fructose 6-phosphate (R13199, EC 5.3.1.9). Catalysed by glucose-6-phosphate isomerase: BLC1_0281.
3. D-Fructose 6-phosphate => D-Fructose 1,6-bisphosphate. Reaction R00756 or R05805. No gene is listed for this step.
4. D-Fructose 1,6-bisphosphate <=> Glycerone phosphate + D-Glyceraldehyde 3-phosphate (R01068, EC 4.1.2.13). Catalysed by fructose-bisphosphate aldolase, class II: BLC1_0119.
5. Glycerone phosphate <=> D-Glyceraldehyde 3-phosphate. Reaction R01015 (BLC1_0809), as in step 1 of reaction sequence 1.
6. D-Glyceraldehyde 3-phosphate <=> 3-Phospho-D-glyceroyl phosphate. Reaction R01061 (BLC1_1122), as in step 2 of reaction sequence 1.
7. 3-Phospho-D-glyceroyl phosphate <=> 3-Phospho-D-glycerate. Reaction R01512 (BLC1_0810), as in step 3 of reaction sequence 1.
8. 3-Phospho-D-glycerate <=> 2-Phospho-D-glycerate. Reaction R01518 (BLC1_0718, BLC1_0426), as in step 4 of reaction sequence 1.
9. 2-Phospho-D-glycerate <=> Phosphoenolpyruvate. Reaction R00658 (BLC1_0973), as in step 5 of reaction sequence 1.
10. Phosphoenolpyruvate => Pyruvate. Reaction R00200 (BLC1_0941), as in step 6 of reaction sequence 1.

[Further reactions]
* Enzyme N6-(dihydrolipoyl)lysine <=> Enzyme N6-(lipoyl)lysine. Enzyme N6-(dihydrolipoyl)lysine + NAD+ <=> Enzyme N6-(lipoyl)lysine + NADH + H+ (R07618, EC 1.8.1.4). Catalysed by dihydrolipoyl dehydrogenase: BLC1_0673.
* alpha-D-Glucose <=> beta-D-Glucose (R01602, EC 5.1.3.3). Catalysed by aldose 1-epimerase: BLC1_1125.
* beta-D-Glucose => beta-D-Glucose 6-phosphate. Polyphosphate + beta-D-Glucose <=> Polyphosphate + beta-D-Glucose 6-phosphate (R02187, EC 2.7.1.63). Catalysed by polyphosphate glucokinase: BLC1_0663.
* alpha-D-Glucose 6-phosphate <=> beta-D-Glucose 6-phosphate (R02739, EC 5.3.1.9). Catalysed by glucose-6-phosphate isomerase: BLC1_0281.
* alpha-D-Glucose 6-phosphate <=> beta-D-Fructose 6-phosphate (R02740, EC 5.3.1.9). Catalysed by glucose-6-phosphate isomerase: BLC1_0281.
* (S)-Lactate <=> Pyruvate. (S)-Lactate + NAD+ <=> Pyruvate + NADH + H+ (R00703, EC 1.1.1.27). Catalysed by L-lactate dehydrogenase: BLC1_0307, BLC1_1176.
* Ethanol <=> Acetaldehyde. Ethanol + NAD+ <=> Acetaldehyde + NADH + H+ (R00754, EC 1.1.1.1). Catalysed by acetaldehyde dehydrogenase / alcohol dehydrogenase: BLC1_0360.
* D-Glucose 1-phosphate <=> alpha-D-Glucose 6-phosphate (R00959, EC 5.4.2.2). Catalysed by phosphoglucomutase: BLC1_0407.

Name of this pathway: Glycolysis / Gluconeogenesis - Bifidobacterium animalis subsp. lactis BLC1
KEGG pathway bbc00010
Class: Metabolism > Carbohydrate metabolism

[Modules complete in this genome]
* Glycolysis, core module involving three-carbon compounds (M00002)
